EMBL GEMs Bacteroides neonati MS4: Fatty acid activation
Organism: Bacteroides neonati MS4
3 reactions and 2 genes.
The model file names no subsystems; reactions are grouped by the subsystem or pathway that their identifiers have in BiGG, VMH, KEGG or MetaCyc, so a group may be only a fragment of its pathway.

1. Fatty acid  CoA ligase  hexadecanoate (FACOAL160), EC 6.2.1.3
   ATP + CoA + Hexadecanoate (n-C16:0) -> AMP + Palmitoyl-CoA (n-C16:0CoA) + Diphosphate  (cytosol)
   Genes: WP_042366567.1 or WP_042367292.1

2. Fatty acid  CoA ligase  hexadecenoate (FACOAL161)
   ATP + CoA + Hexadecenoate (n-C16:1) -> AMP + Hexadecenoyl-CoA (n-C16:1CoA) + Diphosphate  (cytosol)
   Genes: WP_042366567.1

3. Fatty acid  CoA ligase  octadecenoate (FACOAL181)
   ATP + CoA + Octadecenoate (n-C18:1) -> AMP + Octadecenoyl-CoA (n-C18:1CoA) + Diphosphate  (cytosol)
   Genes: WP_042366567.1

Genes: WP_042366567.1, WP_042367292.1